# Cardiolipin Biosynthesis CL(14:0/14:0/15:0/16:1(9Z)) (SMP0096195, PW097218)

Organism: Drosophila melanogaster
Category: Metabolite Pathway / Metabolic

## Steps
1. NADH + Dihydroxyacetone phosphate + Hydrogen Ion => NAD + Glycerol 3-phosphate; enzyme: Glycerol-3-phosphate dehydrogenase [NAD(+)], cytoplasmic (Gpdh)
2. Tetradecanoyl-CoA + Glycerol 3-phosphate => Coenzyme A + LPA(14:0/0:0); enzyme: BcDNA.GH07066 (mino)
3. LPA(14:0/0:0) + Tetradecanoyl-CoA => Coenzyme A + PA(14:0/14:0); enzyme: 1-acyl-sn-glycerol-3-phosphate acyltransferase (Agpat1)
4. Transport: PA(14:0/14:0) [Mitochondrial Outer Membrane] => PA(14:0/14:0) [Mitochondrial Inner Membrane]
5. PA(14:0/14:0) + Cytidine triphosphate => CDP-DG(14:0/14:0) + Pyrophosphate; enzyme: Phosphatidate cytidylyltransferase (CdsA-RA); EC 2.7.7.41
6. CDP-DG(14:0/14:0) + Glycerol 3-phosphate => Cytidine monophosphate + PGP(14:0/14:0); enzyme: CDP-diacylglycerol--glycerol-3-phosphate 3-phosphatidyltransferase (PL D); EC 2.7.8.5
7. Water + PGP(14:0/14:0) => PG(14:0/14:0) + Phosphate; enzyme: Phosphatidylglycerophosphatase and protein-tyrosine phosphatase 1 (PTPMT1)
8. CDP-DG(15:0/16:1(9Z)) + PG(14:0/14:0) => Cytidine monophosphate + CL(14:0/14:0/15:0/16:1(9Z)); enzyme: Probable cardiolipin synthase (CMP-forming) (CLS)

## Linked pathways
Glycolysis via Dihydroxyacetone phosphate

## Proteins
Phosphatidate cytidylyltransferase (CdsA-RA, B6IDT4); BcDNA.GH07066 (mino, Q9Y137); 1-acyl-sn-glycerol-3-phosphate acyltransferase (Agpat1, Q9VYJ4); Glycerol-3-phosphate dehydrogenase [NAD(+)], cytoplasmic (Gpdh, Q9VML0); CDP-diacylglycerol--glycerol-3-phosphate 3-phosphatidyltransferase (PL D, Q9VE36); Phosphatidylglycerophosphatase and protein-tyrosine phosphatase 1 (PTPMT1, Q9VCI6); Probable cardiolipin synthase (CMP-forming) (CLS, Q9VBN4)

## Metabolites
CDP-DG(14:0/14:0); CDP-DG(15:0/16:1(9Z)); CL(14:0/14:0/15:0/16:1(9Z)); Coenzyme A; Cytidine monophosphate; Cytidine triphosphate; Dihydroxyacetone phosphate; Glycerol 3-phosphate; Hydrogen Ion; LPA(14:0/0:0); NAD; NADH; PA(14:0/14:0); PG(14:0/14:0); PGP(14:0/14:0); Phosphate; Pyrophosphate; Tetradecanoyl-CoA; Water

## Description
Cardiolipin (CL) is an important component of the inner mitochondrial membrane where it constitutes about 20% of the total lipid composition. It is essential for the optimal function of numerous enzymes that are involved in mitochondrial energy metabolism (Wikipedia). Cardiolipin biosynthesis occurs mainly in the mitochondria, but there also exists an alternative synthesis route for CDP-diacylglycerol that takes place in the endoplasmic reticulum. This second route may supplement this pathway. All membrane-localized enzymes are coloured dark green in the image. First, dihydroxyacetone phosphate (or glycerone phosphate) from glycolysis is used by the cytosolic enzyme glycerol-3-phosphate dehydrogenase [NAD(+)] to synthesize sn-glycerol 3-phosphate. Second, the mitochondrial outer membrane enzyme glycerol-3-phosphate acyltransferase esterifies an acyl-group to the sn-1 position of sn-glycerol 3-phosphate to form 1-acyl-sn-glycerol 3-phosphate (lysophosphatidic acid or LPA). Third, the enzyme 1-acyl-sn-glycerol-3-phosphate acyltransferase converts LPA into phosphatidic acid (PA or 1,2-diacyl-sn-glycerol 3-phosphate) by esterifying an acyl-group to the sn-2 position of the glycerol backbone. PA is then transferred to the inner mitochondrial membrane to continue cardiolipin synthesis. Fourth, magnesium-dependent phosphatidate cytidylyltransferase catalyzes the conversion of PA into CDP-diacylglycerol. Fifth, CDP-diacylglycerol--glycerol-3-phosphate 3-phosphatidyltransferase synthesizes phosphatidylglycerophosphate (PGP). Sixth, phosphatidylglycerophosphatase and protein-tyrosine phosphatase dephosphorylates PGP to form phosphatidylglycerol (PG). Last, cardiolipin synthase catalyzes the synthesis of cardiolipin by transferring a phosphatidyl group from a second CDP-diacylglycerol to PG. It requires a divalent metal cation cofactor.

## References
PMID 21676256, PMID 22409430, PMID 21985965, PMID 10731132, PMID 12537568, PMID 12537572